One subsystem of Mergem of iYO844 translated to bigg (mergem v1.1.0) (felipeg210303/B.-subtilis-FBA), a genome-scale metabolic model of Bacillus subtilis subsp. subtilis str. 168: 11 reactions and 10 genes.
The model file names no subsystems; reactions are grouped by the subsystem or pathway that their identifiers have in BiGG, VMH, KEGG or MetaCyc, so a group may be only a fragment of its pathway.

1. 4 amino 5 hydroxymethyl 2 methylpyrimidine synthetase
   5-amino-1-(5-phospho-D-ribosyl)imidazole + H2O -> 4-Amino-5-hydroxymethyl-2-methylpyrimidine + Glycolaldehyde + 0.5 O2 + Phosphate  (cytosol)
   Genes: thiC
   MetaNetX MNXR95633

2. Biotin synthase, EC 2.8.1.6
   Dethiobiotin + 2 Sulfur -> Biotin + Hydrogen sulfide + H+  (cytosol)
   Genes: bioB
   MetaNetX MNXR138148

3. 1 4 dihydroxy 2 naphthoate octaprenyltransferase
   1,4-Dihydroxy-2-naphthoate + All-trans-Heptaprenyl diphosphate + Nicotinamide adenine dinucleotide -> 2 Demethylmenaquinone 7 + CO2 + Nicotinamide adenine dinucleotide - reduced + Diphosphate  (cytosol)
   Genes: menA
   MetaNetX MNXR97409

4. S adenosylmethione2 demthylmenaquinone methyltransferase  menaquinone 7
   2 Demethylmenaquinone 7 + S-Adenosyl-L-methionine + Nicotinamide adenine dinucleotide phosphate - reduced -> S-Adenosyl-L-homocysteine + Menaquinol 7 + Nicotinamide adenine dinucleotide phosphate  (cytosol)
   Genes: menG
   MetaNetX MNXR95821

5. Heme C synthase
   2 L-Cysteine + Protoheme C34H30FeN4O4 -> 3 H+ + Heme C C40H42FeN6O8S2  (cytosol)
   MetaNetX MNXR100592

6. Heme D synthase
   2 H2O + Protoheme C34H30FeN4O4 -> 5 H+ + Heme D C34H30FeN4O6  (cytosol)
   MetaNetX MNXR100593

7. Pyridoxal 5  phsophate synthase
   Glyceraldehyde 3-phosphate + L-Glutamine + Alpha-D-Ribose 5-phosphate -> Pyridoxal 5'-phosphate + Unknown 2  (cytosol)
   Genes: pdxS and pdxT
   MetaNetX MNXR103382

8. Uroporphyrinogen methyltransferase, EC 2.1.1.107
   2 S-Adenosyl-L-methionine + Uroporphyrinogen III -> 2 S-Adenosyl-L-homocysteine + 2 H+ + Dihydrosirohydrochlorin  (cytosol)
   Genes: nasF or sumT
   Rhea 32462, 32461; KEGG R03194; MetaNetX MNXR105137

9. Sirohydrochlorin dehydrogenase  NAD, EC 1.3.1.76
   Nicotinamide adenine dinucleotide + Dihydrosirohydrochlorin -> H+ + Nicotinamide adenine dinucleotide - reduced + Sirohydrochlorin  (cytosol)
   Genes: sirC
   Rhea 15613, 15614; KEGG R03947; MetaNetX MNXR104373

10. Sirohydrochlorin ferrochetalase, EC 4.99.1.4
   Fe2+ + Sirohydrochlorin -> 2 H+ + Siroheme C42H36FeN4O16  (cytosol)
   Genes: sirB
   Rhea 24360, 24361; KEGG R02864; MetaNetX MNXR104375

11. Lumped reaction for synthesis of pime
   2 H2O + H+ + Oxaloacetate + Pyruvate -> 3 O2 + Pimelate  (cytosol)
   MetaNetX MNXR105223

Subsystem: Coenzymes and prosthetic groups